AGORA 1.03 Tropheryma whipplei str. Twist: Lysine metabolism
Organism: Tropheryma whipplei str. Twist
4 reactions and 1 gene.

- LL-2,6-Diaminoheptanedioate + 2-Oxoglutarate ⇌ L-glutamate(1-) + H2O + H+ + 2,3,4,5-Tetrahydrodipicolinate in the cytosol. L,L-diaminopimelate aminotransferase, no gene assigned.
- N2-Acetyl-L-aminoadipyl-delta-phosphate + NADPH → N2-Acetyl-L-aminoadipate semialdehyde + NADP+ + phosphate in the cytosol. Lysine biosynthesis AAA pathway 2/AcetylCoA to Lysine, encoded by g.338.peg.441.
- LL-2,6-Diaminoheptanedioate ⇌ meso-2,6-Diaminoheptanedioate in the cytosol. diaminopimelate epimerase (EC 5.1.1.7), no gene assigned.
- L-2-Amino-6-oxopimelate → H2O + H+ + 2,3,4,5-Tetrahydrodipicolinate in the cytosol. L-2-Amino-6-oxopimelate conversion to 2,3,4,5-Tetrahydrodipicolinate (spontaneous), encoded by unknown gene.